Formation and hydrolysis of cholesterol esters in Homo sapiens
Subsystem of blankName (QuantitativeBiology/ai-hackathon-humangem), a genome-scale metabolic model of Homo sapiens. It holds 179 reactions and 4 genes.

- cholesterol-ester plasma pool → 0.0001 cholesterol-ester-10,13,16,19-docosa + 0.0001 cholesterol-ester-10,13,16-docosa + 0.0001 cholesterol-ester-10-hepta + 0.0001 cholesterol-ester-11,14,17-eico + 0.0001 cholesterol-ester-11,14-eicosa + 0.0001 cholesterol-ester-11-docose + 0.0001 cholesterol-ester-11-eico + 0.0001 cholesterol-ester-12,15,18,21-tetracosa + 0.0001 cholesterol-ester-13,16,19-doco + 0.0001 cholesterol-ester-13,16-docosa + 0.0001 cholesterol-ester-13-docose + 0.0001 cholesterol-ester-13-eicose + 0.0001 cholesterol-ester-13-octade + 0.0001 cholesterol-ester-15-tetra + 0.0041 cholesterol-ester-4,7,10,13,16,19-doco + 0.0001 cholesterol-ester-4,7,10,13,16-docosa + 0.0071 cholesterol-ester-5,8,11,14,17-eico + 0.0001 cholesterol-ester-5,8,11-eico + 0.0001 cholesterol-ester-5-tetra + 0.0001 cholesterol-ester-6,9,12,15,18,21-tetra + 0.0001 cholesterol-ester-6,9,12,15,18-tetraco + 0.0001 cholesterol-ester-6,9,12,15-octa + 0.0001 cholesterol-ester-6,9-octa + 0.0001 cholesterol-ester-7,10,13,16,19-docosa + 0.0001 cholesterol-ester-7,10,13,16-docosa + 0.0406 cholesterol-ester-7-hexa + 0.0001 cholesterol-ester-7-octade + 0.0001 cholesterol-ester-7-tetrade + 0.0001 cholesterol-ester-8,11,14,17-eico + 0.0001 cholesterol-ester-8,11-eico + 0.0001 cholesterol-ester-9,12,15,18,21-tetra + 0.0001 cholesterol-ester-9,12,15,18-tetraco + 0.0001 cholesterol-ester-9-eicose + 0.0001 cholesterol-ester-9-heptade + 0.0001 cholesterol-ester-9-octa + 0.0001 cholesterol-ester-9-tetrade + 0.0518 cholesterol-ester-arach + 0.0001 cholesterol-ester-cis-vac + 0.005 cholesterol-ester-dihomo-gamma + 0.0001 cholesterol-ester-docosa + 0.0001 cholesterol-ester-eico + 0.0001 cholesterol-ester-gamma-lin + 0.0001 cholesterol-ester-heneico + 0.0001 cholesterol-ester-hepta + 0.0001 cholesterol-ester-hexacosa + 0.0001 cholesterol-ester-hexecose + 0.0001 cholesterol-ester-laur + 0.5254 cholesterol-ester-lin + 0.0061 cholesterol-ester-linolen + 0.0081 cholesterol-ester-myrist + 0.0001 cholesterol-ester-nanode + 0.1958 cholesterol-ester-ol + 0.138 cholesterol-ester-palm + 0.0001 cholesterol-ester-palmn + 0.0001 cholesterol-ester-penta + 0.0132 cholesterol-ester-stea + 0.0001 cholesterol-ester-tetraco + 0.0001 cholesterol-ester-trico + 0.0001 cholesterol-ester-tridec in the lysosome. MAR03537, no gene assigned.
- cholesterol-ester-10,13,16,19-docosa + H2O → 10,13,16,19-docosatetraenoic acid + cholesterol + H+ in the lysosome. Steryl-ester acylhydrolase (EC 3.1.1.13), encoded by LIPA or CEL.
- cholesterol-ester-10,13,16-docosa + H2O → 10,13,16-docosatriynoic acid + cholesterol + H+ in the lysosome. Steryl-ester acylhydrolase (EC 3.1.1.13), encoded by LIPA or CEL.
- cholesterol-ester-10-hepta + H2O → (10Z)-heptadecenoic acid + cholesterol + H+ in the lysosome. Steryl-ester acylhydrolase (EC 3.1.1.13), encoded by LIPA or CEL.
- cholesterol-ester-11,14,17-eico + H2O → (11Z,14Z,17Z)-eicosatrienoic acid + cholesterol + H+ in the lysosome. Steryl-ester acylhydrolase (EC 3.1.1.13), encoded by LIPA or CEL.
- cholesterol-ester-11,14-eicosa + H2O → (11Z,14Z)-eicosadienoic acid + cholesterol + H+ in the lysosome. Steryl-ester acylhydrolase (EC 3.1.1.13), encoded by LIPA or CEL.
- cholesterol-ester-11-docose + H2O → cholesterol + cis-cetoleic acid + H+ in the lysosome. Steryl-ester acylhydrolase (EC 3.1.1.13), encoded by LIPA or CEL.
- cholesterol-ester-11-eico + H2O → cholesterol + cis-gondoic acid + H+ in the lysosome. Steryl-ester acylhydrolase (EC 3.1.1.13), encoded by LIPA or CEL.
- cholesterol-ester-12,15,18,21-tetracosa + H2O → 12,15,18,21-tetracosatetraenoic acid + cholesterol + H+ in the lysosome. Steryl-ester acylhydrolase (EC 3.1.1.13), encoded by LIPA or CEL.
- cholesterol-ester-13,16,19-doco + H2O → 13,16,19-docosatrienoic acid + cholesterol + H+ in the lysosome. Steryl-ester acylhydrolase (EC 3.1.1.13), encoded by LIPA or CEL.
- cholesterol-ester-13,16-docosa + H2O → (13Z,16Z)-docosadienoic acid + cholesterol + H+ in the lysosome. Steryl-ester acylhydrolase (EC 3.1.1.13), encoded by LIPA or CEL.
- cholesterol-ester-13-docose + H2O → cholesterol + cis-erucic acid + H+ in the lysosome. Steryl-ester acylhydrolase (EC 3.1.1.13), encoded by LIPA or CEL.
- cholesterol-ester-13-eicose + H2O → (13Z)-eicosenoic acid + cholesterol + H+ in the lysosome. Steryl-ester acylhydrolase (EC 3.1.1.13), encoded by LIPA or CEL.
- cholesterol-ester-13-octade + H2O → (13Z)-octadecenoic acid + cholesterol + H+ in the lysosome. Steryl-ester acylhydrolase (EC 3.1.1.13), encoded by LIPA or CEL.
- cholesterol-ester-15-tetra + H2O → cholesterol + H+ + nervonic acid in the lysosome. Steryl-ester acylhydrolase (EC 3.1.1.13), encoded by LIPA or CEL.
- cholesterol-ester-4,7,10,13,16,19-doco + H2O → cholesterol + DHA + H+ in the lysosome. Steryl-ester acylhydrolase (EC 3.1.1.13), encoded by LIPA or CEL.
- cholesterol-ester-4,7,10,13,16-docosa + H2O → (4Z,7Z,10Z,13Z,16Z)-DPA + cholesterol + H+ in the lysosome. Steryl-ester acylhydrolase (EC 3.1.1.13), encoded by LIPA or CEL.
- cholesterol-ester-5,8,11,14,17-eico + H2O → cholesterol + EPA + H+ in the lysosome. Steryl-ester acylhydrolase (EC 3.1.1.13), encoded by LIPA or CEL.
- cholesterol-ester-5,8,11-eico + H2O → cholesterol + H+ + mead acid in the lysosome. Steryl-ester acylhydrolase (EC 3.1.1.13), encoded by LIPA or CEL.
- cholesterol-ester-5-tetra + H2O → cholesterol + H+ + physeteric acid in the lysosome. Steryl-ester acylhydrolase (EC 3.1.1.13), encoded by LIPA or CEL.
- cholesterol-ester-6,9,12,15,18,21-tetra + H2O → (6Z,9Z,12Z,15Z,18Z,21Z)-THA + cholesterol + H+ in the lysosome. Steryl-ester acylhydrolase (EC 3.1.1.13), encoded by LIPA or CEL.
- cholesterol-ester-6,9,12,15,18-tetraco + H2O → (6Z,9Z,12Z,15Z,18Z)-TPA + cholesterol + H+ in the lysosome. Steryl-ester acylhydrolase (EC 3.1.1.13), encoded by LIPA or CEL.
- cholesterol-ester-6,9,12,15-octa + H2O → cholesterol + H+ + stearidonic acid in the lysosome. Steryl-ester acylhydrolase (EC 3.1.1.13), encoded by LIPA or CEL.
- cholesterol-ester-6,9-octa + H2O → (6Z,9Z)-octadecadienoic acid + cholesterol + H+ in the lysosome. Steryl-ester acylhydrolase (EC 3.1.1.13), encoded by LIPA or CEL.
- cholesterol-ester-7,10,13,16,19-docosa + H2O → cholesterol + DPA + H+ in the lysosome. Steryl-ester acylhydrolase (EC 3.1.1.13), encoded by LIPA or CEL.
- cholesterol-ester-7,10,13,16-docosa + H2O → adrenic acid + cholesterol + H+ in the lysosome. Steryl-ester acylhydrolase (EC 3.1.1.13), encoded by LIPA or CEL.
- cholesterol-ester-7-hexa + H2O → 7-palmitoleic acid + cholesterol + H+ in the lysosome. Steryl-ester acylhydrolase (EC 3.1.1.13), encoded by LIPA or CEL.
- cholesterol-ester-7-octade + H2O → (7Z)-octadecenoic acid + cholesterol + H+ in the lysosome. Steryl-ester acylhydrolase (EC 3.1.1.13), encoded by LIPA or CEL.
- cholesterol-ester-7-tetrade + H2O → (7Z)-tetradecenoic acid + cholesterol + H+ in the lysosome. Steryl-ester acylhydrolase (EC 3.1.1.13), encoded by LIPA or CEL.
- cholesterol-ester-8,11,14,17-eico + H2O → cholesterol + H+ + omega-3-arachidonic acid in the lysosome. Steryl-ester acylhydrolase (EC 3.1.1.13), encoded by LIPA or CEL.
- cholesterol-ester-8,11-eico + H2O → 8,11-eicosadienoic acid + cholesterol + H+ in the lysosome. Steryl-ester acylhydrolase (EC 3.1.1.13), encoded by LIPA or CEL.
- cholesterol-ester-9,12,15,18,21-tetra + H2O → (9Z,12Z,15Z,18Z,21Z)-TPA + cholesterol + H+ in the lysosome. Steryl-ester acylhydrolase (EC 3.1.1.13), encoded by LIPA or CEL.
- cholesterol-ester-9,12,15,18-tetraco + H2O → (9Z,12Z,15Z,18Z)-TTA + cholesterol + H+ in the lysosome. Steryl-ester acylhydrolase (EC 3.1.1.13), encoded by LIPA or CEL.
- cholesterol-ester-9-eicose + H2O → 9-eicosenoic acid + cholesterol + H+ in the lysosome. Steryl-ester acylhydrolase (EC 3.1.1.13), encoded by LIPA or CEL.
- cholesterol-ester-9-heptade + H2O → 9-heptadecylenic acid + cholesterol + H+ in the lysosome. Steryl-ester acylhydrolase (EC 3.1.1.13), encoded by LIPA or CEL.
- cholesterol-ester-9-octa + H2O → cholesterol + elaidate + H+ in the lysosome. Steryl-ester acylhydrolase (EC 3.1.1.13), encoded by LIPA or CEL.
- cholesterol-ester-9-tetrade + H2O → (9E)-tetradecenoic acid + cholesterol + H+ in the lysosome. Steryl-ester acylhydrolase (EC 3.1.1.13), encoded by LIPA or CEL.
- cholesterol-ester-arach + H2O → arachidonate + cholesterol + H+ in the lysosome. Steryl-ester acylhydrolase (EC 3.1.1.13), encoded by LIPA or CEL. PMID 11230747, 8112342.
- cholesterol-ester-cis-vac + H2O → cholesterol + cis-vaccenic acid + H+ in the lysosome. Steryl-ester acylhydrolase (EC 3.1.1.13), encoded by LIPA or CEL.
- cholesterol-ester-dihomo-gamma + H2O → cholesterol + dihomo-gamma-linolenate + H+ in the lysosome. Steryl-ester acylhydrolase (EC 3.1.1.13), encoded by LIPA or CEL.
- cholesterol-ester-docosa + H2O → behenic acid + cholesterol + H+ in the lysosome. Steryl-ester acylhydrolase (EC 3.1.1.13), encoded by LIPA or CEL.
- cholesterol-ester-eico + H2O → cholesterol + eicosanoate + H+ in the lysosome. Steryl-ester acylhydrolase (EC 3.1.1.13), encoded by LIPA or CEL.
- cholesterol-ester-gamma-lin + H2O → cholesterol + gamma-linolenate + H+ in the lysosome. Steryl-ester acylhydrolase (EC 3.1.1.13), encoded by LIPA or CEL.
- cholesterol-ester-heneico + H2O → cholesterol + H+ + heneicosanoic acid in the lysosome. Steryl-ester acylhydrolase (EC 3.1.1.13), encoded by LIPA or CEL.
- cholesterol-ester-hepta + H2O → cholesterol + H+ + margaric acid in the lysosome. Steryl-ester acylhydrolase (EC 3.1.1.13), encoded by LIPA or CEL.
- cholesterol-ester-hexacosa + H2O → cerotic acid + cholesterol + H+ in the lysosome. Steryl-ester acylhydrolase (EC 3.1.1.13), encoded by LIPA or CEL.
- cholesterol-ester-hexecose + H2O → cholesterol + H+ + ximenic acid in the lysosome. Steryl-ester acylhydrolase (EC 3.1.1.13), encoded by LIPA or CEL.
- cholesterol-ester-laur + H2O → cholesterol + H+ + lauric acid in the lysosome. Steryl-ester acylhydrolase (EC 3.1.1.13), encoded by LIPA or CEL.
- cholesterol-ester-lin + H2O → cholesterol + H+ + linoleate in the lysosome. Steryl-ester acylhydrolase (EC 3.1.1.13), encoded by LIPA or CEL. PMID 11230747, 8112342.
- cholesterol-ester-linolen + H2O → cholesterol + H+ + linolenate in the lysosome. Steryl-ester acylhydrolase (EC 3.1.1.13), encoded by LIPA or CEL.
- cholesterol-ester-myrist + H2O → cholesterol + H+ + myristic acid in the lysosome. Steryl-ester acylhydrolase (EC 3.1.1.13), encoded by LIPA or CEL.
- cholesterol-ester plasma pool ⇌ 0.0001 cholesterol-ester-10,13,16,19-docosa + 0.0001 cholesterol-ester-10,13,16-docosa + 0.0001 cholesterol-ester-10-hepta + 0.0001 cholesterol-ester-11,14,17-eico + 0.0001 cholesterol-ester-11,14-eicosa + 0.0001 cholesterol-ester-11-docose + 0.0001 cholesterol-ester-11-eico + 0.0001 cholesterol-ester-12,15,18,21-tetracosa + 0.0001 cholesterol-ester-13,16,19-doco + 0.0001 cholesterol-ester-13,16-docosa + 0.0001 cholesterol-ester-13-docose + 0.0001 cholesterol-ester-13-eicose + 0.0001 cholesterol-ester-13-octade + 0.0001 cholesterol-ester-15-tetra + 0.0041 cholesterol-ester-4,7,10,13,16,19-doco + 0.0001 cholesterol-ester-4,7,10,13,16-docosa + 0.0071 cholesterol-ester-5,8,11,14,17-eico + 0.0001 cholesterol-ester-5,8,11-eico + 0.0001 cholesterol-ester-5-tetra + 0.0001 cholesterol-ester-6,9,12,15,18,21-tetra + 0.0001 cholesterol-ester-6,9,12,15,18-tetraco + 0.0001 cholesterol-ester-6,9,12,15-octa + 0.0001 cholesterol-ester-6,9-octa + 0.0001 cholesterol-ester-7,10,13,16,19-docosa + 0.0001 cholesterol-ester-7,10,13,16-docosa + 0.0406 cholesterol-ester-7-hexa + 0.0001 cholesterol-ester-7-octade + 0.0001 cholesterol-ester-7-tetrade + 0.0001 cholesterol-ester-8,11,14,17-eico + 0.0001 cholesterol-ester-8,11-eico + 0.0001 cholesterol-ester-9,12,15,18,21-tetra + 0.0001 cholesterol-ester-9,12,15,18-tetraco + 0.0001 cholesterol-ester-9-eicose + 0.0001 cholesterol-ester-9-heptade + 0.0001 cholesterol-ester-9-octa + 0.0001 cholesterol-ester-9-tetrade + 0.0518 cholesterol-ester-arach + 0.0001 cholesterol-ester-cis-vac + 0.005 cholesterol-ester-dihomo-gamma + 0.0001 cholesterol-ester-docosa + 0.0001 cholesterol-ester-eico + 0.0001 cholesterol-ester-gamma-lin + 0.0001 cholesterol-ester-heneico + 0.0001 cholesterol-ester-hepta + 0.0001 cholesterol-ester-hexacosa + 0.0001 cholesterol-ester-hexecose + 0.0001 cholesterol-ester-laur + 0.5254 cholesterol-ester-lin + 0.0061 cholesterol-ester-linolen + 0.0081 cholesterol-ester-myrist + 0.0001 cholesterol-ester-nanode + 0.1958 cholesterol-ester-ol + 0.138 cholesterol-ester-palm + 0.0001 cholesterol-ester-palmn + 0.0001 cholesterol-ester-penta + 0.0132 cholesterol-ester-stea + 0.0001 cholesterol-ester-tetraco + 0.0001 cholesterol-ester-trico + 0.0001 cholesterol-ester-tridec in the endoplasmic reticulum. MAR03622, no gene assigned.
- cholesterol-ester-10,13,16,19-docosa + H2O → 10,13,16,19-docosatetraenoic acid + cholesterol + H+ in the endoplasmic reticulum. Steryl-ester acylhydrolase (EC 3.1.1.13), encoded by LIPA or CEL.
- cholesterol + lauroyl-CoA → cholesterol-ester-laur + CoA in the endoplasmic reticulum. Acyl-CoA:cholesterol O-acyltransferase (EC 2.3.1.26), encoded by SOAT1 or SOAT2.
- cholesterol-ester-laur + H2O → cholesterol + H+ + lauric acid in the endoplasmic reticulum. Steryl-ester acylhydrolase (EC 3.1.1.13), encoded by LIPA or CEL.
- cholesterol + tridecanoyl-CoA → cholesterol-ester-tridec + CoA in the endoplasmic reticulum. Acyl-CoA:cholesterol O-acyltransferase (EC 2.3.1.26), encoded by SOAT1 or SOAT2.
- cholesterol-ester-tridec + H2O → cholesterol + H+ + tridecylic acid in the endoplasmic reticulum. Steryl-ester acylhydrolase (EC 3.1.1.13), encoded by LIPA or CEL.
- cholesterol + myristoyl-CoA → cholesterol-ester-myrist + CoA in the endoplasmic reticulum. Acyl-CoA:cholesterol O-acyltransferase (EC 2.3.1.26), encoded by SOAT1 or SOAT2.
- cholesterol-ester-myrist + H2O → cholesterol + H+ + myristic acid in the endoplasmic reticulum. Steryl-ester acylhydrolase (EC 3.1.1.13), encoded by LIPA or CEL.
- (9E)-tetradecenoyl-CoA + cholesterol → cholesterol-ester-9-tetrade + CoA in the endoplasmic reticulum. Acyl-CoA:cholesterol O-acyltransferase (EC 2.3.1.26), encoded by SOAT1 or SOAT2.
- cholesterol-ester-9-tetrade + H2O → (9E)-tetradecenoic acid + cholesterol + H+ in the endoplasmic reticulum. Steryl-ester acylhydrolase (EC 3.1.1.13), encoded by LIPA or CEL.
- (7Z)-tetradecenoyl-CoA + cholesterol → cholesterol-ester-7-tetrade + CoA in the endoplasmic reticulum. Acyl-CoA:cholesterol O-acyltransferase (EC 2.3.1.26), encoded by SOAT1 or SOAT2.
- cholesterol-ester-7-tetrade + H2O → (7Z)-tetradecenoic acid + cholesterol + H+ in the endoplasmic reticulum. Steryl-ester acylhydrolase (EC 3.1.1.13), encoded by LIPA or CEL.
- 5-tetradecenoyl-CoA + cholesterol → cholesterol-ester-5-tetra + CoA in the endoplasmic reticulum. Acyl-CoA:cholesterol O-acyltransferase (EC 2.3.1.26), encoded by SOAT1 or SOAT2.
- cholesterol-ester-5-tetra + H2O → cholesterol + H+ + physeteric acid in the endoplasmic reticulum. Steryl-ester acylhydrolase (EC 3.1.1.13), encoded by LIPA or CEL.
- cholesterol + pentadecanoyl-CoA → cholesterol-ester-penta + CoA in the endoplasmic reticulum. Acyl-CoA:cholesterol O-acyltransferase (EC 2.3.1.26), encoded by SOAT1 or SOAT2.
- cholesterol-ester-penta + H2O → cholesterol + H+ + pentadecylic acid in the endoplasmic reticulum. Steryl-ester acylhydrolase (EC 3.1.1.13), encoded by LIPA or CEL.
- cholesterol + palmitoyl-CoA → cholesterol-ester-palm + CoA in the endoplasmic reticulum. Acyl-CoA:cholesterol O-acyltransferase (EC 2.3.1.26), encoded by SOAT1 or SOAT2. PMID 2760547, 7822296, 9242919.
- cholesterol-ester-palm + H2O → cholesterol + H+ + palmitate in the endoplasmic reticulum. Steryl-ester acylhydrolase (EC 3.1.1.13), encoded by LIPA or CEL. PMID 11230747, 8112342.
- 7-hexadecenoyl-CoA + cholesterol → cholesterol-ester-7-hexa + CoA in the endoplasmic reticulum. Acyl-CoA:cholesterol O-acyltransferase (EC 2.3.1.26), encoded by SOAT1 or SOAT2.
- cholesterol-ester-7-hexa + H2O → 7-palmitoleic acid + cholesterol + H+ in the endoplasmic reticulum. Steryl-ester acylhydrolase (EC 3.1.1.13), encoded by LIPA or CEL.
- cholesterol + palmitoleoyl-CoA → cholesterol-ester-palmn + CoA in the endoplasmic reticulum. Acyl-CoA:cholesterol O-acyltransferase (EC 2.3.1.26), encoded by SOAT1 or SOAT2. PMID 2760547, 7822296, 9242919.
- cholesterol-ester-palmn + H2O → cholesterol + H+ + palmitolate in the endoplasmic reticulum. Steryl-ester acylhydrolase (EC 3.1.1.13), encoded by LIPA or CEL. PMID 11230747, 8112342.
- cholesterol + heptadecanoyl-CoA → cholesterol-ester-hepta + CoA in the endoplasmic reticulum. Acyl-CoA:cholesterol O-acyltransferase (EC 2.3.1.26), encoded by SOAT1 or SOAT2.
- cholesterol-ester-hepta + H2O → cholesterol + H+ + margaric acid in the endoplasmic reticulum. Steryl-ester acylhydrolase (EC 3.1.1.13), encoded by LIPA or CEL.
- (10Z)-heptadecenoyl-CoA + cholesterol → cholesterol-ester-10-hepta + CoA in the endoplasmic reticulum. Acyl-CoA:cholesterol O-acyltransferase (EC 2.3.1.26), encoded by SOAT1 or SOAT2.
- cholesterol-ester-10-hepta + H2O → (10Z)-heptadecenoic acid + cholesterol + H+ in the endoplasmic reticulum. Steryl-ester acylhydrolase (EC 3.1.1.13), encoded by LIPA or CEL.
- 9-heptadecenoyl-CoA + cholesterol → cholesterol-ester-9-heptade + CoA in the endoplasmic reticulum. Acyl-CoA:cholesterol O-acyltransferase (EC 2.3.1.26), encoded by SOAT1 or SOAT2.
- cholesterol-ester-9-heptade + H2O → 9-heptadecylenic acid + cholesterol + H+ in the endoplasmic reticulum. Steryl-ester acylhydrolase (EC 3.1.1.13), encoded by LIPA or CEL.
- cholesterol + stearoyl-CoA → cholesterol-ester-stea + CoA in the endoplasmic reticulum. Acyl-CoA:cholesterol O-acyltransferase (EC 2.3.1.26), encoded by SOAT1 or SOAT2. PMID 2760547, 7822296, 9242919.
- cholesterol-ester-stea + H2O → cholesterol + H+ + stearate in the endoplasmic reticulum. Steryl-ester acylhydrolase (EC 3.1.1.13), encoded by LIPA or CEL. PMID 11230747, 8112342.
- (13Z)-octadecenoyl-CoA + cholesterol → cholesterol-ester-13-octade + CoA in the endoplasmic reticulum. Acyl-CoA:cholesterol O-acyltransferase (EC 2.3.1.26), encoded by SOAT1 or SOAT2.
- cholesterol-ester-13-octade + H2O → (13Z)-octadecenoic acid + cholesterol + H+ in the endoplasmic reticulum. Steryl-ester acylhydrolase (EC 3.1.1.13), encoded by LIPA or CEL.
- cholesterol + cis-vaccenoyl-CoA → cholesterol-ester-cis-vac + CoA in the endoplasmic reticulum. Acyl-CoA:cholesterol O-acyltransferase (EC 2.3.1.26), encoded by SOAT1 or SOAT2.
- cholesterol-ester-cis-vac + H2O → cholesterol + cis-vaccenic acid + H+ in the endoplasmic reticulum. Steryl-ester acylhydrolase (EC 3.1.1.13), encoded by LIPA or CEL.
- cholesterol + oleoyl-CoA → cholesterol-ester-ol + CoA in the endoplasmic reticulum. Acyl-CoA:cholesterol O-acyltransferase (EC 2.3.1.26), encoded by SOAT1 or SOAT2. PMID 2760547, 7822296, 9242919.
- cholesterol-ester-ol + H2O → cholesterol + H+ + oleate in the endoplasmic reticulum. Steryl-ester acylhydrolase (EC 3.1.1.13), encoded by LIPA or CEL. PMID 11230747, 8112342.
- (9E)-octadecenoyl-CoA + cholesterol → cholesterol-ester-9-octa + CoA in the endoplasmic reticulum. Acyl-CoA:cholesterol O-acyltransferase (EC 2.3.1.26), encoded by SOAT1 or SOAT2.
- cholesterol-ester-9-octa + H2O → cholesterol + elaidate + H+ in the endoplasmic reticulum. Steryl-ester acylhydrolase (EC 3.1.1.13), encoded by LIPA or CEL.
- (7Z)-octadecenoyl-CoA + cholesterol → cholesterol-ester-7-octade + CoA in the endoplasmic reticulum. Acyl-CoA:cholesterol O-acyltransferase (EC 2.3.1.26), encoded by SOAT1 or SOAT2.
- cholesterol-ester-7-octade + H2O → (7Z)-octadecenoic acid + cholesterol + H+ in the endoplasmic reticulum. Steryl-ester acylhydrolase (EC 3.1.1.13), encoded by LIPA or CEL.
- (6Z,9Z)-octadecadienoyl-CoA + cholesterol → cholesterol-ester-6,9-octa + CoA in the endoplasmic reticulum. Acyl-CoA:cholesterol O-acyltransferase (EC 2.3.1.26), encoded by SOAT1 or SOAT2.
- cholesterol-ester-6,9-octa + H2O → (6Z,9Z)-octadecadienoic acid + cholesterol + H+ in the endoplasmic reticulum. Steryl-ester acylhydrolase (EC 3.1.1.13), encoded by LIPA or CEL.
- cholesterol + nonadecanoyl-CoA → cholesterol-ester-nanode + CoA in the endoplasmic reticulum. Acyl-CoA:cholesterol O-acyltransferase (EC 2.3.1.26), encoded by SOAT1 or SOAT2.
- cholesterol-ester-nanode + H2O → cholesterol + H+ + nonadecylic acid in the endoplasmic reticulum. Steryl-ester acylhydrolase (EC 3.1.1.13), encoded by LIPA or CEL.
- cholesterol + eicosanoyl-CoA → cholesterol-ester-eico + CoA in the endoplasmic reticulum. Acyl-CoA:cholesterol O-acyltransferase (EC 2.3.1.26), encoded by SOAT1 or SOAT2.
- cholesterol-ester-eico + H2O → cholesterol + eicosanoate + H+ in the endoplasmic reticulum. Steryl-ester acylhydrolase (EC 3.1.1.13), encoded by LIPA or CEL.
- (13Z)-eicosenoyl-CoA + cholesterol → cholesterol-ester-13-eicose + CoA in the endoplasmic reticulum. Acyl-CoA:cholesterol O-acyltransferase (EC 2.3.1.26), encoded by SOAT1 or SOAT2.
- cholesterol-ester-13-eicose + H2O → (13Z)-eicosenoic acid + cholesterol + H+ in the endoplasmic reticulum. Steryl-ester acylhydrolase (EC 3.1.1.13), encoded by LIPA or CEL.
- (11Z)-eicosenoyl-CoA + cholesterol → cholesterol-ester-11-eico + CoA in the endoplasmic reticulum. Acyl-CoA:cholesterol O-acyltransferase (EC 2.3.1.26), encoded by SOAT1 or SOAT2.
- cholesterol-ester-11-eico + H2O → cholesterol + cis-gondoic acid + H+ in the endoplasmic reticulum. Steryl-ester acylhydrolase (EC 3.1.1.13), encoded by LIPA or CEL.
- 9-eicosenoyl-CoA + cholesterol → cholesterol-ester-9-eicose + CoA in the endoplasmic reticulum. Acyl-CoA:cholesterol O-acyltransferase (EC 2.3.1.26), encoded by SOAT1 or SOAT2.
- cholesterol-ester-9-eicose + H2O → 9-eicosenoic acid + cholesterol + H+ in the endoplasmic reticulum. Steryl-ester acylhydrolase (EC 3.1.1.13), encoded by LIPA or CEL.
- (8Z,11Z)-eicosadienoyl-CoA + cholesterol → cholesterol-ester-8,11-eico + CoA in the endoplasmic reticulum. Acyl-CoA:cholesterol O-acyltransferase (EC 2.3.1.26), encoded by SOAT1 or SOAT2.
- cholesterol-ester-8,11-eico + H2O → 8,11-eicosadienoic acid + cholesterol + H+ in the endoplasmic reticulum. Steryl-ester acylhydrolase (EC 3.1.1.13), encoded by LIPA or CEL.
- (5Z,8Z,11Z)-eicosatrienoyl-CoA + cholesterol → cholesterol-ester-5,8,11-eico + CoA in the endoplasmic reticulum. Acyl-CoA:cholesterol O-acyltransferase (EC 2.3.1.26), encoded by SOAT1 or SOAT2.
- cholesterol-ester-5,8,11-eico + H2O → cholesterol + H+ + mead acid in the endoplasmic reticulum. Steryl-ester acylhydrolase (EC 3.1.1.13), encoded by LIPA or CEL.
- cholesterol + heneicosanoyl-CoA → cholesterol-ester-heneico + CoA in the endoplasmic reticulum. Acyl-CoA:cholesterol O-acyltransferase (EC 2.3.1.26), encoded by SOAT1 or SOAT2.
- cholesterol-ester-heneico + H2O → cholesterol + H+ + heneicosanoic acid in the endoplasmic reticulum. Steryl-ester acylhydrolase (EC 3.1.1.13), encoded by LIPA or CEL.
- cholesterol + docosanoyl-CoA → cholesterol-ester-docosa + CoA in the endoplasmic reticulum. Acyl-CoA:cholesterol O-acyltransferase (EC 2.3.1.26), encoded by SOAT1 or SOAT2.
- cholesterol-ester-docosa + H2O → behenic acid + cholesterol + H+ in the endoplasmic reticulum. Steryl-ester acylhydrolase (EC 3.1.1.13), encoded by LIPA or CEL.
- (13Z)-docosenoyl-CoA + cholesterol → cholesterol-ester-13-docose + CoA in the endoplasmic reticulum. Acyl-CoA:cholesterol O-acyltransferase (EC 2.3.1.26), encoded by SOAT1 or SOAT2.
- cholesterol-ester-13-docose + H2O → cholesterol + cis-erucic acid + H+ in the endoplasmic reticulum. Steryl-ester acylhydrolase (EC 3.1.1.13), encoded by LIPA or CEL.
- (11Z)-docosenoyl-CoA + cholesterol → cholesterol-ester-11-docose + CoA in the endoplasmic reticulum. Acyl-CoA:cholesterol O-acyltransferase (EC 2.3.1.26), encoded by SOAT1 or SOAT2.
- cholesterol-ester-11-docose + H2O → cholesterol + cis-cetoleic acid + H+ in the endoplasmic reticulum. Steryl-ester acylhydrolase (EC 3.1.1.13), encoded by LIPA or CEL.
- cholesterol + tricosanoyl-CoA → cholesterol-ester-trico + CoA in the endoplasmic reticulum. Acyl-CoA:cholesterol O-acyltransferase (EC 2.3.1.26), encoded by SOAT1 or SOAT2.
- cholesterol-ester-trico + H2O → cholesterol + H+ + tricosanoic acid in the endoplasmic reticulum. Steryl-ester acylhydrolase (EC 3.1.1.13), encoded by LIPA or CEL.
- cholesterol + tetracosanoyl-CoA → cholesterol-ester-tetraco + CoA in the endoplasmic reticulum. Acyl-CoA:cholesterol O-acyltransferase (EC 2.3.1.26), encoded by SOAT1 or SOAT2.
- cholesterol-ester-tetraco + H2O → cholesterol + H+ + lignocerate in the endoplasmic reticulum. Steryl-ester acylhydrolase (EC 3.1.1.13), encoded by LIPA or CEL.
- (15Z)-tetracosenoyl-CoA + cholesterol → cholesterol-ester-15-tetra + CoA in the endoplasmic reticulum. Acyl-CoA:cholesterol O-acyltransferase (EC 2.3.1.26), encoded by SOAT1 or SOAT2.
- cholesterol-ester-15-tetra + H2O → cholesterol + H+ + nervonic acid in the endoplasmic reticulum. Steryl-ester acylhydrolase (EC 3.1.1.13), encoded by LIPA or CEL.
- cholesterol + hexacosanoyl-CoA → cholesterol-ester-hexacosa + CoA in the endoplasmic reticulum. Acyl-CoA:cholesterol O-acyltransferase (EC 2.3.1.26), encoded by SOAT1 or SOAT2.
- cholesterol-ester-hexacosa + H2O → cerotic acid + cholesterol + H+ in the endoplasmic reticulum. Steryl-ester acylhydrolase (EC 3.1.1.13), encoded by LIPA or CEL.
- cholesterol + hexacosenoyl-CoA → cholesterol-ester-hexecose + CoA in the endoplasmic reticulum. Acyl-CoA:cholesterol O-acyltransferase (EC 2.3.1.26), encoded by SOAT1 or SOAT2.
- cholesterol-ester-hexecose + H2O → cholesterol + H+ + ximenic acid in the endoplasmic reticulum. Steryl-ester acylhydrolase (EC 3.1.1.13), encoded by LIPA or CEL.
- cholesterol + linolenoyl-CoA → cholesterol-ester-linolen + CoA in the endoplasmic reticulum. Acyl-CoA:cholesterol O-acyltransferase (EC 2.3.1.26), encoded by SOAT1 or SOAT2. PMID 2760547, 7822296, 9242919.
- cholesterol-ester-linolen + H2O → cholesterol + H+ + linolenate in the endoplasmic reticulum. Steryl-ester acylhydrolase (EC 3.1.1.13), encoded by LIPA or CEL. PMID 11230747, 8112342.
- (6Z,9Z,12Z,15Z)-octadecatetraenoyl-CoA + cholesterol → cholesterol-ester-6,9,12,15-octa + CoA in the endoplasmic reticulum. Acyl-CoA:cholesterol O-acyltransferase (EC 2.3.1.26), encoded by SOAT1 or SOAT2.
- cholesterol-ester-6,9,12,15-octa + H2O → cholesterol + H+ + stearidonic acid in the endoplasmic reticulum. Steryl-ester acylhydrolase (EC 3.1.1.13), encoded by LIPA or CEL.
- (8Z,11Z,14Z,17Z)-eicosatetraenoyl-CoA + cholesterol → cholesterol-ester-8,11,14,17-eico + CoA in the endoplasmic reticulum. Acyl-CoA:cholesterol O-acyltransferase (EC 2.3.1.26), encoded by SOAT1 or SOAT2.
- cholesterol-ester-8,11,14,17-eico + H2O → cholesterol + H+ + omega-3-arachidonic acid in the endoplasmic reticulum. Steryl-ester acylhydrolase (EC 3.1.1.13), encoded by LIPA or CEL.
- (5Z,8Z,11Z,14Z,17Z)-eicosapentaenoyl-CoA + cholesterol → cholesterol-ester-5,8,11,14,17-eico + CoA in the endoplasmic reticulum. Acyl-CoA:cholesterol O-acyltransferase (EC 2.3.1.26), encoded by SOAT1 or SOAT2.
- cholesterol-ester-5,8,11,14,17-eico + H2O → cholesterol + EPA + H+ in the endoplasmic reticulum. Steryl-ester acylhydrolase (EC 3.1.1.13), encoded by LIPA or CEL.
- (7Z,10Z,13Z,16Z,19Z)-docosapentaenoyl-CoA + cholesterol → cholesterol-ester-7,10,13,16,19-docosa + CoA in the endoplasmic reticulum. Acyl-CoA:cholesterol O-acyltransferase (EC 2.3.1.26), encoded by SOAT1 or SOAT2.
- cholesterol-ester-7,10,13,16,19-docosa + H2O → cholesterol + DPA + H+ in the endoplasmic reticulum. Steryl-ester acylhydrolase (EC 3.1.1.13), encoded by LIPA or CEL.
- (9Z,12Z,15Z,18Z,21Z)-tetracosapentaenoyl-CoA + cholesterol → cholesterol-ester-9,12,15,18,21-tetra + CoA in the endoplasmic reticulum. Acyl-CoA:cholesterol O-acyltransferase (EC 2.3.1.26), encoded by SOAT1 or SOAT2.
- cholesterol-ester-9,12,15,18,21-tetra + H2O → (9Z,12Z,15Z,18Z,21Z)-TPA + cholesterol + H+ in the endoplasmic reticulum. Steryl-ester acylhydrolase (EC 3.1.1.13), encoded by LIPA or CEL.
- (6Z,9Z,12Z,15Z,18Z,21Z)-tetracosahexaenoyl-CoA + cholesterol → cholesterol-ester-6,9,12,15,18,21-tetra + CoA in the endoplasmic reticulum. Acyl-CoA:cholesterol O-acyltransferase (EC 2.3.1.26), encoded by SOAT1 or SOAT2.
- cholesterol-ester-6,9,12,15,18,21-tetra + H2O → (6Z,9Z,12Z,15Z,18Z,21Z)-THA + cholesterol + H+ in the endoplasmic reticulum. Steryl-ester acylhydrolase (EC 3.1.1.13), encoded by LIPA or CEL.
- (4Z,7Z,10Z,13Z,16Z,19Z)-docosahexaenoyl-CoA + cholesterol → cholesterol-ester-4,7,10,13,16,19-doco + CoA in the endoplasmic reticulum. Acyl-CoA:cholesterol O-acyltransferase (EC 2.3.1.26), encoded by SOAT1 or SOAT2.
- cholesterol-ester-4,7,10,13,16,19-doco + H2O → cholesterol + DHA + H+ in the endoplasmic reticulum. Steryl-ester acylhydrolase (EC 3.1.1.13), encoded by LIPA or CEL.
- (11Z,14Z,17Z)-eicosatrienoyl-CoA + cholesterol → cholesterol-ester-11,14,17-eico + CoA in the endoplasmic reticulum. Acyl-CoA:cholesterol O-acyltransferase (EC 2.3.1.26), encoded by SOAT1 or SOAT2.
- cholesterol-ester-11,14,17-eico + H2O → (11Z,14Z,17Z)-eicosatrienoic acid + cholesterol + H+ in the endoplasmic reticulum. Steryl-ester acylhydrolase (EC 3.1.1.13), encoded by LIPA or CEL.
- 13,16,19-docosatrienoyl-CoA + cholesterol → cholesterol-ester-13,16,19-doco + CoA in the endoplasmic reticulum. Acyl-CoA:cholesterol O-acyltransferase (EC 2.3.1.26), encoded by SOAT1 or SOAT2.
- cholesterol-ester-13,16,19-doco + H2O → 13,16,19-docosatrienoic acid + cholesterol + H+ in the endoplasmic reticulum. Steryl-ester acylhydrolase (EC 3.1.1.13), encoded by LIPA or CEL.
- 10,13,16,19-docosatetraenoyl-CoA + cholesterol → cholesterol-ester-10,13,16,19-docosa + CoA in the endoplasmic reticulum. Acyl-CoA:cholesterol O-acyltransferase (EC 2.3.1.26), encoded by SOAT1 or SOAT2.
- 12,15,18,21-tetracosatetraenoyl-CoA + cholesterol → cholesterol-ester-12,15,18,21-tetracosa + CoA in the endoplasmic reticulum. Acyl-CoA:cholesterol O-acyltransferase (EC 2.3.1.26), encoded by SOAT1 or SOAT2.
- cholesterol-ester-12,15,18,21-tetracosa + H2O → 12,15,18,21-tetracosatetraenoic acid + cholesterol + H+ in the endoplasmic reticulum. Steryl-ester acylhydrolase (EC 3.1.1.13), encoded by LIPA or CEL.
- cholesterol + linoleoyl-CoA → cholesterol-ester-lin + CoA in the endoplasmic reticulum. Acyl-CoA:cholesterol O-acyltransferase (EC 2.3.1.26), encoded by SOAT1 or SOAT2. PMID 2760547, 7822296, 9242919.
- cholesterol-ester-lin + H2O → cholesterol + H+ + linoleate in the endoplasmic reticulum. Steryl-ester acylhydrolase (EC 3.1.1.13), encoded by LIPA or CEL. PMID 11230747, 8112342.
- cholesterol + gamma-linolenoyl-CoA → cholesterol-ester-gamma-lin + CoA in the endoplasmic reticulum. Acyl-CoA:cholesterol O-acyltransferase (EC 2.3.1.26), encoded by SOAT1 or SOAT2. PMID 2760547, 7822296, 9242919.
- cholesterol-ester-gamma-lin + H2O → cholesterol + gamma-linolenate + H+ in the endoplasmic reticulum. Steryl-ester acylhydrolase (EC 3.1.1.13), encoded by LIPA or CEL. PMID 11230747, 8112342.
- cholesterol + dihomo-gamma-linolenoyl-CoA → cholesterol-ester-dihomo-gamma + CoA in the endoplasmic reticulum. Acyl-CoA:cholesterol O-acyltransferase (EC 2.3.1.26), encoded by SOAT1 or SOAT2.
- cholesterol-ester-dihomo-gamma + H2O → cholesterol + dihomo-gamma-linolenate + H+ in the endoplasmic reticulum. Steryl-ester acylhydrolase (EC 3.1.1.13), encoded by LIPA or CEL.
- arachidonyl-CoA + cholesterol → cholesterol-ester-arach + CoA in the endoplasmic reticulum. Acyl-CoA:cholesterol O-acyltransferase (EC 2.3.1.26), encoded by SOAT1 or SOAT2. PMID 2760547, 7822296, 9242919.
- cholesterol-ester-arach + H2O → arachidonate + cholesterol + H+ in the endoplasmic reticulum. Steryl-ester acylhydrolase (EC 3.1.1.13), encoded by LIPA or CEL. PMID 11230747, 8112342.
- (7Z,10Z,13Z,16Z)-docosatetraenoyl-CoA + cholesterol → cholesterol-ester-7,10,13,16-docosa + CoA in the endoplasmic reticulum. Acyl-CoA:cholesterol O-acyltransferase (EC 2.3.1.26), encoded by SOAT1 or SOAT2.
- cholesterol-ester-7,10,13,16-docosa + H2O → adrenic acid + cholesterol + H+ in the endoplasmic reticulum. Steryl-ester acylhydrolase (EC 3.1.1.13), encoded by LIPA or CEL.
- (9Z,12Z,15Z,18Z)-tetracosatetraenoyl-CoA + cholesterol → cholesterol-ester-9,12,15,18-tetraco + CoA in the endoplasmic reticulum. Acyl-CoA:cholesterol O-acyltransferase (EC 2.3.1.26), encoded by SOAT1 or SOAT2.
- cholesterol-ester-9,12,15,18-tetraco + H2O → (9Z,12Z,15Z,18Z)-TTA + cholesterol + H+ in the endoplasmic reticulum. Steryl-ester acylhydrolase (EC 3.1.1.13), encoded by LIPA or CEL.
- (6Z,9Z,12Z,15Z,18Z)-tetracosapentaenoyl-CoA + cholesterol → cholesterol-ester-6,9,12,15,18-tetraco + CoA in the endoplasmic reticulum. Acyl-CoA:cholesterol O-acyltransferase (EC 2.3.1.26), encoded by SOAT1 or SOAT2.
- cholesterol-ester-6,9,12,15,18-tetraco + H2O → (6Z,9Z,12Z,15Z,18Z)-TPA + cholesterol + H+ in the endoplasmic reticulum. Steryl-ester acylhydrolase (EC 3.1.1.13), encoded by LIPA or CEL.
- (4Z,7Z,10Z,13Z,16Z)-docosapentaenoyl-CoA + cholesterol → cholesterol-ester-4,7,10,13,16-docosa + CoA in the endoplasmic reticulum. Acyl-CoA:cholesterol O-acyltransferase (EC 2.3.1.26), encoded by SOAT1 or SOAT2.
- cholesterol-ester-4,7,10,13,16-docosa + H2O → (4Z,7Z,10Z,13Z,16Z)-DPA + cholesterol + H+ in the endoplasmic reticulum. Steryl-ester acylhydrolase (EC 3.1.1.13), encoded by LIPA or CEL.
- (11Z,14Z)-eicosadienoyl-CoA + cholesterol → cholesterol-ester-11,14-eicosa + CoA in the endoplasmic reticulum. Acyl-CoA:cholesterol O-acyltransferase (EC 2.3.1.26), encoded by SOAT1 or SOAT2.
- cholesterol-ester-11,14-eicosa + H2O → (11Z,14Z)-eicosadienoic acid + cholesterol + H+ in the endoplasmic reticulum. Steryl-ester acylhydrolase (EC 3.1.1.13), encoded by LIPA or CEL.
- (13Z,16Z)-docosadienoyl-CoA + cholesterol → cholesterol-ester-13,16-docosa + CoA in the endoplasmic reticulum. Acyl-CoA:cholesterol O-acyltransferase (EC 2.3.1.26), encoded by SOAT1 or SOAT2.
- cholesterol-ester-13,16-docosa + H2O → (13Z,16Z)-docosadienoic acid + cholesterol + H+ in the endoplasmic reticulum. Steryl-ester acylhydrolase (EC 3.1.1.13), encoded by LIPA or CEL.
- 10,13,16-docosatrienoyl-CoA + cholesterol → cholesterol-ester-10,13,16-docosa + CoA in the endoplasmic reticulum. Acyl-CoA:cholesterol O-acyltransferase (EC 2.3.1.26), encoded by SOAT1 or SOAT2.
- cholesterol-ester-10,13,16-docosa + H2O → 10,13,16-docosatriynoic acid + cholesterol + H+ in the endoplasmic reticulum. Steryl-ester acylhydrolase (EC 3.1.1.13), encoded by LIPA or CEL.
- cholesterol-ester-tridec + H2O → cholesterol + H+ + tridecylic acid in the lysosome. Steryl-ester acylhydrolase (EC 3.1.1.13), encoded by LIPA or CEL.
- cholesterol-ester-penta + H2O → cholesterol + H+ + pentadecylic acid in the lysosome. Steryl-ester acylhydrolase (EC 3.1.1.13), encoded by LIPA or CEL.
- cholesterol-ester-palm + H2O → cholesterol + H+ + palmitate in the lysosome. Steryl-ester acylhydrolase (EC 3.1.1.13), encoded by LIPA or CEL. PMID 11230747, 8112342.
- cholesterol-ester-palmn + H2O → cholesterol + H+ + palmitolate in the lysosome. Steryl-ester acylhydrolase (EC 3.1.1.13), encoded by LIPA or CEL.
- cholesterol-ester-stea + H2O → cholesterol + H+ + stearate in the lysosome. Steryl-ester acylhydrolase (EC 3.1.1.13), encoded by LIPA or CEL. PMID 11230747, 8112342.
- cholesterol-ester-ol + H2O → cholesterol + H+ + oleate in the lysosome. Steryl-ester acylhydrolase (EC 3.1.1.13), encoded by LIPA or CEL. PMID 11230747, 8112342.
- cholesterol-ester-nanode + H2O → cholesterol + H+ + nonadecylic acid in the lysosome. Steryl-ester acylhydrolase (EC 3.1.1.13), encoded by LIPA or CEL.
- cholesterol-ester-trico + H2O → cholesterol + H+ + tricosanoic acid in the lysosome. Steryl-ester acylhydrolase (EC 3.1.1.13), encoded by LIPA or CEL.
- cholesterol-ester-tetraco + H2O → cholesterol + H+ + lignocerate in the lysosome. Steryl-ester acylhydrolase (EC 3.1.1.13), encoded by LIPA or CEL.

Genes: LIPA, CEL, SOAT1, SOAT2